B_wexlerae (DriesClose/Validation-PaRMMoSaHN): L-Ndelta-acetylornithine biosynthesis
Organism: an organism or community that the file does not name
5 reactions and 3 genes.

1. ATP:L-glutamate 5-phosphotransferase, EC 2.7.2.11
   ATP + L-Glutamate <=> ADP + L-Glutamyl 5-phosphate  (cytosol)
   Genes: KMAKEL_19090

2. L-glutamate-5-semialdehyde:NADP+ 5-oxidoreductase (phosphorylating), EC 1.2.1.41
   H+ + NADPH + L-Glutamyl 5-phosphate => Phosphate + NADP + L-Glutamate5-semialdehyde  (cytosol)
   Genes: KMAKEL_19105

3. L-glutamate 5-semialdehyde dehydratase (spontaneous)
   L-Glutamate5-semialdehyde => H2O + H+ + 1-Pyrroline-5-carboxylate  (cytosol)

4. (S)-4-Amino-5-oxopentanoate:NADP+ 5-oxidoreductase, EC 1.2.1.41
   NADPH + L-Glutamyl 1-phosphate => Phosphate + NADP + L-Glutamate1-semialdehyde  (cytosol)
   Genes: KMAKEL_19105

5. proline oxidase, EC 1.5.1.2
   L-Proline + Ubiquinone-8 => H+ + 1-Pyrroline-5-carboxylate + Ubiquinol-8  (cytosol)
   Genes: KMAKEL_04860

Genes: KMAKEL_19090, KMAKEL_19105, KMAKEL_04860